Path2Models BMID000000141433: Isoquinoline alkaloid biosynthesis
Organism: Streptococcus suis (strain BM407)
2 reactions and 1 gene.
The model assigns no subsystems; reactions are grouped by the KEGG pathway of their KEGG reaction, so a group may be only a fragment of its pathway. Arrows are two-way because the pipeline did not curate directions.

reaction | equation | compartment | EC | gene rule | PMID
MNXR32524_i: L-tyrosine:2-oxoglutarate aminotransferase | 2-oxoglutarate + L-tyrosine zwitterion ⇌ 3-(4-hydroxyphenyl)pyruvate + L-glutamate | intracellular | 2.6.1.1, 2.6.1.5, 2.6.1.57, 2.6.1.9 | SSUBM407_RS05665 | -
MNXR14134_i: L-Tyrosine:oxygen oxidoreductase (deaminating) | H(+) + H2O + dioxygen + L-tyrosine zwitterion ⇌ H(+) + NH4(+) + 3-(4-hydroxyphenyl)pyruvate + hydrogen peroxide | intracellular | 1.4.3.2 | SSUBM407_RS05665 | -